One subsystem of AUG15_reduced_model_CF_ZeLa_P2_Bio146 (LewisLabUCSD/iCHO3K), a genome-scale metabolic model of an organism or community that the file does not name: 47 reactions and 98 genes.

1. Lactosylceramide 4-alpha-galactosyltransferase
   galactosyl glucosyl ceramide + udpgalactose => H+ + udp c9h11n2o12p2 + trihexosyl ceramide  (cytosol)
   Genes: A4galt

2. Arylsulfatase A
   h2o + sulfatide galactocerebroside => H+ + sulfate + d-galactosyl-n-acylsphingosine  (lysosome)
   Genes: Arsa

3. Galactocerebrosidase
   h2o + d-galactosyl-n-acylsphingosine => d-galactose + n-acylsphingosine  (lysosome)
   Genes: Galc

4. N-acylsphingosine amidohydrolase
   h2o + n-acylsphingosine => rtotal c + sphingosine cytosol  (lysosome)
   Genes: Asah1

5. UDP-GlcNac:Betagal Beta-1, 3-N-Acetylglucosaminyltransferase 3, Golgi Apparatus
   udpgalactose + d-glucosyl-n-acylsphingosine => H+ + udp c9h11n2o12p2 + galactosyl glucosyl ceramide  (Golgi apparatus)
   Genes: B3gnt3

6. Lactosylceramide alpha-2,3-sialyltransferase, Golgi apparatus
   galactosyl glucosyl ceramide + cmp-n-acetylneuraminate => H+ + cmp c9h12n3o8p + alpha-n-acetylneuraminosyl-(2->3)-beta-d-galactosyl-(1->4)-beta-d-glucosylceramide(1-); gm3  (Golgi apparatus)
   Genes: St3gal5

7. Beta-galactoside alpha-2,3-sialyltransferase
   cmp-n-acetylneuraminate + alpha-n-acetylneuraminosyl-(2->3)-beta-d-galactosyl-(1->4)-beta-d-glucosylceramide(1-); gm3 => H+ + cmp c9h12n3o8p + gd3  (Golgi apparatus)
   Genes: St8sia1

8. Ganglioside O-acetylation
   acetyl-coa + gd3 => CoA + 9-o-acetylated gd3  (Golgi apparatus)
   Genes: Slc33a1

9. Beta-Galactosidase, Lysosomal
   h2o + gd1b => d-galactose + gd2  (lysosome)
   Genes: Glb1

10. Hexosaminidase A, Lysosomal
   h2o + gd2 => n-acetyl-d-galactosamine + gd3  (lysosome)
   Genes: (Hexa and LOC100756663) or LOC100756951 or LOC100766960

11. Ganglioside O-acetylation
   acetyl-coa + gd3 => CoA + 9-o-acetylated gd3  (cytosol)
   Genes: Slc33a1

12. galactosidase, alpha
   h2o + digalactosylceramide => d-galactose + d-galactosyl-n-acylsphingosine  (lysosome)
   Genes: Gla

13. HMR 0765
   d-glucosyl-n-acylsphingosine + udpgalactose => H+ + udp c9h11n2o12p2 + galactosyl glucosyl ceramide  (endoplasmic reticulum)
   Genes: Glt8d1 or B4galt7 or Pigv or Pigb or Pomgnt1 or B4galt1 or Uggt2 or Galntl5 or Galnt7 or B4galt2 or A4gnt or B4galt6 or Glt8d2 or B4galt4 or LOC100760777 or Stt3a or Uggt1 or B4galnt3 or Pigm or Ogt or Gbgt1 or B3gnt7 or B4galt5 or B4galt3 or B3galt2 or B3galnt2 or Poglut1 or Stt3b or B4galnt2 or Mgat5b or B3gnt2 or B3galt1 or Fut9 or Fut10 or B3gntl1 or B3gnt4 or B3gnt5 or B3gnt8 or B3gnt3 or Fut7 or B3galt5 or B3glct or Fut4 or Fut11 or B3gnt6 or LOC100761532 or Mgat4d or B3gnt9 or Alg1

14. Sialidase, Lysosomal (Neu1)
   h2o + alpha-n-acetylneuraminosyl-(2->3)-beta-d-galactosyl-(1->4)-beta-d-glucosylceramide(1-); gm3 => n-acetylneuraminate + galactosyl glucosyl ceramide  (lysosome)
   Genes: Glb1 and Neu1 and Ctsa and Galns

15. Beta-galactosidase
   h2o + galactosyl glucosyl ceramide => d-galactose + d-glucosyl-n-acylsphingosine  (lysosome)
   Genes: (Galns and Glb1 and Ctsa) or (Glb1 and Ctsa)

16. Glucosylceramidase
   h2o + d-glucosyl-n-acylsphingosine => d-glucose + n-acylsphingosine  (lysosome)
   Genes: Gba1

17. Sialidase, Cytosol (Neu2)
   h2o + n-acetylneuraminosyl-d-galactosyl-n-acetyl-d-galactosaminyl-(n-acetylneuraminosyl)-d-galactosyl-d-glucosylceramide dianion => n-acetylneuraminate + ganglioside gm1  (cytosol)
   Genes: Neu2

18. Sialidase, Cytosol (Neu2)
   h2o + ganglioside gm1 => n-acetylneuraminate + gibberellin a1(1-)  (cytosol)
   Genes: Neu2

19. Sialidase, Cytosol (Neu2)
   h2o + gt1b => n-acetylneuraminate + gd1b  (cytosol)
   Genes: Neu2

20. Sialidase, Cytosol (Neu2)
   h2o + gd1b => n-acetylneuraminate + ganglioside gm1  (cytosol)
   Genes: Neu2

21. Sialidase, Cytosol (Neu2)
   h2o + n-acetyl-beta-d-galactosaminyl-(1->4)-[alpha-n-acetylneuraminosyl-(2->3)]-beta-d-galactosyl-beta-d-glucosyl-(1<->1)-ceramide anion => n-acetylneuraminate + gibberellin a2  (cytosol)
   Genes: Neu2

22. Sialidase, Plasma Membrane (Neu3)
   h2o + gq1b => n-acetylneuraminate + gt1b  (extracellular space)
   Genes: Neu3

23. Sialidase, Plasma Membrane (Neu3)
   h2o + gt1b => n-acetylneuraminate + gd1b  (extracellular space)
   Genes: Neu3

24. Sialidase, Plasma Membrane (Neu3)
   h2o + gd1b => ganglioside gm1 + n-acetylneuraminate  (extracellular space)
   Genes: Neu3

25. Sialidase, Nucleus (Neu3 Or Neu1)
   h2o + n-acetylneuraminosyl-d-galactosyl-n-acetyl-d-galactosaminyl-(n-acetylneuraminosyl)-d-galactosyl-d-glucosylceramide dianion => n-acetylneuraminate + ganglioside gm1  (nucleus)
   Genes: Neu3 or Neu1

26. sphingoid base-phosphate phosphatase (sphinganine 1-phosphatase), endoplasmic reticulum, EC 3.1.3, 3.1.3.-, 3.1.3.4
   h2o + sphinganine 1 phosphate c18h39no5p => phosphate + sphinganine c18h40no2  (endoplasmic reticulum)
   Genes: Sgpp1 or Sgpp2

27. sphingoid base-phosphate phosphatase (sphinganine 1-phosphatase), endoplasmic reticulum, EC 3.1.3.4
   h2o + sphingosine 1-phosphate => phosphate + sphingosine cytosol  (endoplasmic reticulum)
   Genes: Sgpp1 or Sgpp2

28. serine C-palmitoyltransferase, EC 2.3.1.50
   H+ + l-serine + palmitoyl-coa (n-c16:0coa) => co2 + CoA + 3 dehydrosphinganine c18h38no2  (cytosol)
   Genes: (Sptlc1 and Sptlc2) or (Sptlc1 and Sptlc3)

29. 3-Dehydrosphinganine reductase, EC 1.1.1.102
   H+ + NADPH + 3 dehydrosphinganine c18h38no2 => NADP+ + sphinganine c18h40no2  (cytosol)
   Genes: Kdsr

30. Sphingosine N-Acyltransferase
   sphinganine c18h40no2 + rtotal2coa c => H+ + CoA + dihydroceramide  (cytosol)
   Genes: Cers4 or Cers5 or Cers2 or Cers3 or Cers6 or Cers1

31. HMR_0715
   H+ + o2 + NADPH + dihydroceramide => h2o + NADP+ + phytoceramide-pool  (cytosol)
   Genes: Degs2

32. Phytoceramide Amidohydrolase
   H+ + h2o + phytoceramide-pool => r total 2 position + phytosphingosine  (cytosol)
   Genes: Acer3 or Asah1 or Acer1 or Acer2 or Asah2

33. Ceramidase
   H+ + h2o + dihydroceramide <=> sphinganine c18h40no2 + r total 2 position  (cytosol)
   Genes: Acer3 or Asah1 or Acer1 or Acer2 or Asah2

34. sphingolipid long chain base kinase (sphinganine), EC 2.7.1.91
   atp c10h12n5o13p3 + sphinganine c18h40no2 => H+ + adp c10h12n5o10p2 + sphinganine 1 phosphate c18h39no5p  (cytosol)
   Genes: Sphk2 or Sphk1

35. 3-sn-phosphatidate phosphohydrolase Sphingolipid metabolism EC:3.1.3.4
   h2o + sphinganine 1 phosphate c18h39no5p => phosphate + sphinganine c18h40no2  (cytosol)
   Genes: Sgpp1 or Sgpp2

36. Sphingosine Kinase 1
   atp c10h12n5o13p3 + phytosphingosine => H+ + adp c10h12n5o10p2 + phytosphingosine-1-phosphate  (cytosol)
   Genes: Sphk1

37. RE2675
   H+ + NADH + o2 + dihydroceramide => 2 h2o + NAD+ + n-acylsphingosine  (cytosol)
   Genes: Degs1

38. Ceramide kinase
   atp c10h12n5o13p3 + n-acylsphingosine => H+ + adp c10h12n5o10p2 + ceramide 1-phosphate(2-)  (cytosol)
   Genes: Cerk

39. Sphingosine N-Acyltransferase
   H+ + CoA + n-acylsphingosine => sphingosine cytosol + rtotal2coa c  (cytosol)
   Genes: Cers4 or Cers5 or Cers2 or Cers3 or Cers6 or Cers1

40. sphingosine kinase 2, EC 2.7.1.91
   atp c10h12n5o13p3 + sphingosine cytosol => H+ + adp c10h12n5o10p2 + sphingosine 1-phosphate  (cytosol)
   Genes: Sphk2 or Sphk1

41. sphinganine-1-phosphate palmitaldehyde-lyase
   sphingosine 1-phosphate => ethanolamine phosphate c2h7no4p + hexadecenal  (cytosol)
   Genes: Sgpl1

42. hexadecanal:NADP+ delta2-oxidoreductase
   H+ + NADPH + hexadecenal => NADP+ + hexadecanal c16h32o  (cytosol)

43. Sphingomyelin synthase (cho)
   phosphatidylcholine + n-acylsphingosine => Diacylglycerol + sphingomyelin betaine  (cytosol)
   Genes: Sgms1 or Sgms2

44. Sphingomyelin Phosphodiesterase
   h2o + sphingomyelin betaine => H+ + n-acylsphingosine + choline phosphate c5h13no4p  (cytosol)
   Genes: Smpd3 or Smpd2 or Smpd4 or Smpd1 or Enpp7

45. Ceramide Glucosyltransferase, EC 2.4.1.80
   udpglucose + n-acylsphingosine => H+ + udp c9h11n2o12p2 + d-glucosyl-n-acylsphingosine  (cytosol)
   Genes: Ugcg

46. Sphingosine-1-phosphate lyase
   h2o + sphingosine 1-phosphate => H+ + hexadecanoate (n-c16:0) + ethanolamine phosphate c2h7no4p  (endoplasmic reticulum)
   Genes: Sgpl1

47. sphingomyelin phosphodiesterase 3, neutral membrane (neutral sphingomyelinase II)
   h2o + sphingomyelin betaine => H+ + choline phosphate c5h13no4p + n-acylsphingosine  (lysosome)
   Genes: Smpd1

Genes: Sgpl1, Kdsr, A4galt, Arsa, Asah1, B3gnt3, Glb1, Cerk, Galc, Slc33a1, Gba1, Gla, Galns, Ctsa, Hexa, LOC100756663, LOC100756951, LOC100766960, Degs2, Acer3, Acer1, Acer2, Asah2, Cers4, Cers5, Cers2, Cers3, Cers6, Cers1, Glt8d1, B4galt7, Pigv, Pigb, Pomgnt1, B4galt1, Uggt2, Galntl5, Galnt7, B4galt2, A4gnt, B4galt6, Glt8d2, B4galt4, LOC100760777, Stt3a, Uggt1, B4galnt3, Pigm, Ogt, Gbgt1, B3gnt7, B4galt5, B4galt3, B3galt2, B3galnt2, Poglut1, Stt3b, B4galnt2, Mgat5b, B3gnt2, B3galt1, Fut9, Fut10, B3gntl1, B3gnt4, B3gnt5, B3gnt8, Fut7, B3galt5, B3glct, Fut4, Fut11, B3gnt6, LOC100761532, Mgat4d, B3gnt9, Alg1, Neu1, Neu2, Neu3, Sgpp1, Sgpp2, Degs1, Sptlc1, Sptlc2, Sptlc3, St3gal5, Sphk2, Sphk1, Smpd1, Smpd3, Smpd2, Smpd4, Enpp7, Sgms1, Sgms2, St8sia1, Ugcg

Subsystem: SPHINGOLIPID METABOLISM